chlorobactene biosynthesis in Serinicoccus marinus
Subsystem of Serinicoccus-marinus (paromita98/RECONSTRUCTION-OF-GENOME-SCALE-METABOLIC-MODEL), a genome-scale metabolic model of Serinicoccus marinus. It holds 5 reactions.

- Lycopene -> gamma-Carotene in the cytosol. carotenoid beta-end group lyase (decyclizing) (EC 5.5.1.19), no gene assigned. KEGG R05341; MetaNetX MNXR101031.
- gamma-Carotene -> beta-Carotene in the cytosol. carotenoid beta-end group lyase (decyclizing) (EC 5.5.1.19), no gene assigned. KEGG R03824; MetaNetX MNXR100063.
- delta-Carotene -> alpha-Carotene in the cytosol. carotenoid beta-end group lyase (decyclizing) (EC 5.5.1.19), no gene assigned. KEGG R06962; MetaNetX MNXR101028.
- Neurosporene -> beta-Zeacarotene in the cytosol. carotenoid beta-end group lyase (decyclizing) (EC 5.5.1.19), no gene assigned. KEGG R04801; MetaNetX MNXR109126.
- beta-Zeacarotene -> 7,8-Dihydro-beta-carotene in the cytosol. carotenoid beta-end group lyase (decyclizing) (EC 5.5.1.19), no gene assigned. KEGG R07856; MetaNetX MNXR111439.